Bacterial chemotaxis - Escherichia coli O103:H2 12009 (EHEC)
KEGG pathway eoh02030
Organism: Escherichia coli O103:H2 12009 (EHEC) (Prokaryotes > Bacteria > Enterobacteria > Escherichia)
Derived from the reference map by orthology, which does not show that the pathway is active here.
Class: Cellular Processes > Cell motility

Chemotaxis is the process by which cells sense chemical gradients in their environment and then move towards more favorable conditions. In chemotaxis, events at the receptors control autophosphorylation of the CheA histidine kinase, and the phosphohistidine is the substrate for the response regulator CheY, which catalyzes the transfer of the phosphoryl group to a conserved aspartate. The resulting CheY-P can interact with the switch mechanism in the motor. This interaction causes a change in behavior, such as in direction or speed of rotation of flagella.

[Interactions and regulation (reference wiring, genes placed by orthology)]
Key: -> activation, -| inhibition, => induced expression, =| repressed expression, --- binding, -+- dissociation, ..> indirect effect, -/- lost interaction, ... state change.
cheA -> cheY; cheB (phosphorylation)
cheB -> tar/trg/tap; aer (demethylation, inhibition)
aer -> the complex of cheW + cheA
tar/trg/tap -> the complex of cheW + cheA
cheY ..> the complex of fliN + fliM + fliG
the complex of fliN + fliM + fliG ..> the complex of motA + motB/mbhA
cheR -> tar/trg/tap; aer (methylation, inhibition)
cheZ -| cheY (dephosphorylation)
fliN -| cheY (dephosphorylation)
Maltose -> malE
malE -> tar
tar -> the complex of cheW + cheA
D-Ribose -> rbsB
rbsB -> trg
trg -> the complex of cheW + cheA
D-Galactose -> mglB
mglB -> trg
Dipeptide -> dppA
dppA -> tap
tap -> the complex of cheW + cheA
L-Aspartate -> tar

[Genes]
tar (ECO103_2148): methyl-accepting chemotaxis protein II [K05875]
trg (ECO103_1553): methyl-accepting chemotaxis protein III, riboseand galactose sensor receptor [K05876]
tap (ECO103_2147): methyl-accepting chemotaxis protein IV [K05877]
aer (ECO103_3817): fused signal transducer for aerotaxis sensory component/methyl accepting chemotaxis component [K03776]
malE (ECO103_4782): periplasmic maltose-binding protein MalE [K10108]
rbsB (ECO103_4406): D-ribose periplasmic binding protein RbsB [K10439]
mglB (ECO103_2625): galactose-binding transport protein MglB [K10540]
dppA (ECO103_4276): dipeptide transport protein [K12368]
cheA (ECO103_2150): fused chemotactic sensory histidine kinase in two-component regulatory system with CheB and CheY: sensory histidine kinase/signal sensing protein [K03407; EC 2.7.13.3]
cheW (ECO103_2149): purine-binding chemotaxis protein CheW [K03408]
cheY (ECO103_2144): chemotaxis regulator CheY, transmitting signal to flagellar motor component [K03413]
cheZ (ECO103_2143): chemotaxis regulator CheZ, protein phosphatase for CheY [K03414]
cheB (ECO103_2145): fused chemotaxis regulator: protein-glutamate methylesterase in two-component regulatory system with CheA [K03412; EC 3.1.1.61, 3.5.1.44]
cheR (ECO103_2146): chemotaxis regulator CheR, protein-glutamate methyltransferase [K00575; EC 2.1.1.80]
fliG (ECO103_2190): flagellar motor switching and energizing component protein FliG [K02410]
fliM (ECO103_2196): flagellar motor switching and energizing component FliM [K02416]
fliN (ECO103_2197): flagellar motor switching and energizing component FliN [K02417]
motA (ECO103_2152): proton conductor component MotA [K02556]
motB (ECO103_2151): MotB protein [K02557]
mbhA (ECO103_0247): flagellar system protein MbhA [K02557]
